# Cardiolipin Biosynthesis CL(12:0/14:0/15:0/22:0) (SMP0189954, PW191646)

Organism: Homo sapiens
Category: Metabolite Pathway / Metabolic

## Description
Cardiolipin (CL) is an important component of the inner mitochondrial membrane where it constitutes about 20% of the total lipid composition. It is essential for the optimal function of numerous enzymes that are involved in mitochondrial energy metabolism (Wikipedia). Cardiolipin biosynthesis occurs mainly in the mitochondria, but there also exists an alternative synthesis route for CDP-diacylglycerol that takes place in the endoplasmic reticulum. This second route may supplement this pathway. All membrane-localized enzymes are coloured dark green in the image. First, dihydroxyacetone phosphate (or glycerone phosphate) from glycolysis is used by the cytosolic enzyme glycerol-3-phosphate dehydrogenase [NAD(+)] to synthesize sn-glycerol 3-phosphate. Second, the mitochondrial outer membrane enzyme glycerol-3-phosphate acyltransferase esterifies an acyl-group to the sn-1 position of sn-glycerol 3-phosphate to form 1-acyl-sn-glycerol 3-phosphate (lysophosphatidic acid or LPA). Third, the enzyme 1-acyl-sn-glycerol-3-phosphate acyltransferase converts LPA into phosphatidic acid (PA or 1,2-diacyl-sn-glycerol 3-phosphate) by esterifying an acyl-group to the sn-2 position of the glycerol backbone. PA is then transferred to the inner mitochondrial membrane to continue cardiolipin synthesis. Fourth, magnesium-dependent phosphatidate cytidylyltransferase catalyzes the conversion of PA into CDP-diacylglycerol. Fifth, CDP-diacylglycerol--glycerol-3-phosphate 3-phosphatidyltransferase synthesizes phosphatidylglycerophosphate (PGP). Sixth, phosphatidylglycerophosphatase and protein-tyrosine phosphatase dephosphorylates PGP to form phosphatidylglycerol (PG). Last, cardiolipin synthase catalyzes the synthesis of cardiolipin by transferring a phosphatidyl group from a second CDP-diacylglycerol to PG. It requires a divalent metal cation cofactor.

## Reactions among these elements
1. Dihydroxyacetone phosphate + NADH => Glycerol 3-phosphate + NAD; catalyst: Glycerol-3-phosphate dehydrogenase [NAD(+)], cytoplasmic (GPD1)
2. Lauroyl-CoA + Glycerol 3-phosphate => Coenzyme A + LysoPA(12:0/0:0); catalyst: Glycerol-3-phosphate acyltransferase (GPAM), glycerol-3-phosphate acyltransferase

## Proteins
Glycerol-3-phosphate dehydrogenase [NAD(+)], cytoplasmic (GPD1, P21695); 1-Acyl-sn-glycerol-3-phosphate acyltransferase epsilon (AGPAT5, Q9NUQ2); Phosphatidate cytidylyltransferase 2 (CDS2, O95674); CDP-diacylglycerol--glycerol-3-phosphate 3-phosphatidyltransferase, mitochondrial (PGS1, Q32NB8); Phosphatidylglycerophosphatase and protein-tyrosine phosphatase 1 (PTPMT1, Q8WUK0); Cardiolipin synthase (CRLS1, Q9UJA2); Glycerol-3-phosphate acyltransferase

## Genes in the diagram
GPAM

## Metabolites
CDP-DG(12:0/14:0); CDP-DG(15:0/22:0); Coenzyme A; Cytidine monophosphate; Cytidine triphosphate; Dihydroxyacetone phosphate; Glycerol 3-phosphate; Hydrogen Ion; Lauroyl-CoA; LysoPA(12:0/0:0); NAD; NADH; PA(12:0/14:0); PG(16:0/16:0); PGP(12:0/14:0); Phosphate; Pyrophosphate; Tetradecanoyl-CoA ; Water

## References
PMID 16678169, PMID 21173190, PMID 22409430, PMID 16460752, PMID 24549054, PMID 7772607, PMID 14702039, PMID 17974005